One subsystem of AGORA2 Ruminococcaceae nov ERR1022443, a genome-scale metabolic model of Ruminococcaceae nov ERR1022443, version 2.01: 3 reactions and 4 genes.

1. prephenate dehydrogenase, EC 1.3.1.12
   NAD+ + Prephenate => 3-(4-hydroxyphenyl)pyruvate + CO2 + NADH  (cytosol)
   Genes: ERR1022443.contigs.RAST.CDS.2097

2. Tyrosine Transaminase, EC 2.6.1.1, 2.6.1.5, 2.6.1.57, 2.6.1.9
   2-Oxoglutarate + L-tyrosine <=> 3-(4-hydroxyphenyl)pyruvate + L-glutamate  (cytosol)
   Genes: (ERR1022443.contigs.RAST.CDS.2747 or ERR1022443.contigs.RAST.CDS.1818) or (unknown gene and ERR1022443.contigs.RAST.CDS.3028)

3. PrephenateNADP+ oxidoreductase(decarboxylating), EC 1.3.1.13
   NADP+ + Prephenate => 3-(4-hydroxyphenyl)pyruvate + CO2 + NADPH  (cytosol)
   Genes: ERR1022443.contigs.RAST.CDS.2097

Genes: ERR1022443.contigs.RAST.CDS.2097, ERR1022443.contigs.RAST.CDS.2747, ERR1022443.contigs.RAST.CDS.1818, ERR1022443.contigs.RAST.CDS.3028

Subsystem: Tyrosine metabolism